Phenylalanine metabolism in Blautia nov ERR1022426
Subsystem of AGORA2 Blautia nov ERR1022426, a genome-scale metabolic model of Blautia nov ERR1022426, version 2.01. It holds 10 reactions and 14 genes.

1. 3-deoxy-D-arabino-heptulosonate 7-phosphate synthetase, EC 4.1.2.15
   D-Erythrose 4-phosphate + H2O + Phosphoenolpyruvate => 2-Dehydro-3-deoxy-D-arabino-heptonate 7-phosphate + phosphate  (cytosol)
   Genes: ERR1022426.contigs.RAST.CDS.2095 and unknown genes
   MetaNetX MNXR1486

2. 3-dehydroquinate synthase, EC 4.2.3.4
   2-Dehydro-3-deoxy-D-arabino-heptonate 7-phosphate => 3-Dehydroquinate + phosphate  (cytosol)
   Genes: ERR1022426.contigs.RAST.CDS.1197
   MetaNetX MNXR1594

3. 3-dehydroquinate dehydratase, irreversible, EC 4.2.1.10
   3-Dehydroquinate => 3-Dehydroshikimate + H2O  (cytosol)
   Genes: ERR1022426.contigs.RAST.CDS.2055
   MetaNetX MNXR55233

4. shikimate dehydrogenase, EC 1.1.1.25
   3-Dehydroshikimate + H+ + NADPH <=> NADP+ + Shikimate  (cytosol)
   Genes: ERR1022426.contigs.RAST.CDS.2058 or ERR1022426.contigs.RAST.CDS.1983 or ERR1022426.contigs.RAST.CDS.2054
   MetaNetX MNXR55917

5. shikimate kinase, EC 2.7.1.71
   ATP + Shikimate => ADP + H+ + Shikimate 5-phosphate  (cytosol)
   Genes: ERR1022426.contigs.RAST.CDS.2062 or ERR1022426.contigs.RAST.CDS.1667 or ERR1022426.contigs.RAST.CDS.164
   MetaNetX MNXR4842

6. 3-phosphoshikimate 1-carboxyvinyltransferase, EC 2.5.1.19
   Phosphoenolpyruvate + Shikimate 5-phosphate <=> 5-O-(1-Carboxyvinyl)-3-phosphoshikimate + phosphate  (cytosol)
   Genes: ERR1022426.contigs.RAST.CDS.1250
   MetaNetX MNXR4464

7. chorismate synthase, EC 4.2.3.5
   5-O-(1-Carboxyvinyl)-3-phosphoshikimate => chorismate + phosphate  (cytosol)
   Genes: ERR1022426.contigs.RAST.CDS.3165
   MetaNetX MNXR1160

8. L-arogenate:2-oxoglutarate aminotransferase, EC 2.6.1.57
   L-Arogenate + Oxaloacetate <=> L-aspartate + Prephenate  (cytosol)
   Genes: ERR1022426.contigs.RAST.CDS.1322
   MetaNetX MNXR8691

9. prephenate dehydratase, EC 4.2.1.51
   H+ + Prephenate => CO2 + H2O + keto-phenylpyruvate  (cytosol)
   Genes: ERR1022426.contigs.RAST.CDS.2730
   MetaNetX MNXR4404

10. Phenylalanine Transaminase, EC 2.6.1.1, 2.6.1.42, 2.6.1.5, 2.6.1.57, 2.6.1.58, 2.6.1.9
   2-Oxoglutarate + L-phenylalanine <=> L-glutamate + keto-phenylpyruvate  (cytosol)
   Genes: ERR1022426.contigs.RAST.CDS.1322 or (unknown gene and ERR1022426.contigs.RAST.CDS.3476)
   Rhea 25155; KEGG R00694; MetaNetX MNXR102631